Pathway: Nicotinate and nicotinamide metabolism - Corynebacterium ulcerans 131002
KEGG pathway cuj00760
Organism: Corynebacterium ulcerans 131002 (Prokaryotes > Bacteria > Actinomycetota > Corynebacterium)
Genes are placed on KEGG's reference pathway by orthology. The organism may not use every step.
Class: Metabolism > Metabolism of cofactors and vitamins

Reactions
  Nicotinate D-ribonucleotide <=> Deamino-NAD+. ATP + Nicotinate D-ribonucleotide <=> Diphosphate + Deamino-NAD+ (R03005, EC 2.7.7.18). Catalysed by nicotinate-nucleotide adenylyltransferase: nadD (CUL131002_1676c).
  Deamino-NAD+ => NAD+. ATP + Deamino-NAD+ + Ammonia <=> AMP + Diphosphate + NAD+ (R00189, EC 6.3.1.5). Catalysed by NAD+ synthase: nadE (CUL131002_1781).
  Succinate semialdehyde => Succinate. Succinate semialdehyde + NAD+ + H2O <=> Succinate + NADH + H+ (R00713, EC 1.2.1.16). Catalysed by succinate-semialdehyde dehydrogenase / glutarate-semialdehyde dehydrogenase: CUL131002_2196c, CUL131002_2199c, CUL131002_2049c, gabD (CUL131002_0696).
  Succinate semialdehyde => Succinate. Succinate semialdehyde + NADP+ + H2O <=> Succinate + NADPH + H+ (R00714, EC 1.2.1.16, 1.2.1.79). Catalysed by succinate-semialdehyde dehydrogenase / glutarate-semialdehyde dehydrogenase: CUL131002_2196c, CUL131002_2199c, CUL131002_2049c, gabD.
  Nicotinate D-ribonucleotide <=> Nicotinate. Nicotinate D-ribonucleotide + Diphosphate + ADP + Orthophosphate <=> Nicotinate + 5-Phospho-alpha-D-ribose 1-diphosphate + ATP + H2O + H+ (R01724, EC 6.3.4.21). Catalysed by nicotinate phosphoribosyltransferase: pncB (CUL131002_1765).
  Nicotinate D-ribonucleotide => Nicotinate D-ribonucleoside. Nicotinate D-ribonucleotide + H2O <=> Nicotinate D-ribonucleoside + Orthophosphate (R03346, EC 3.1.3.5). Catalysed by 5'-nucleotidase: CUL131002_1597.
  Nicotinate D-ribonucleoside <=> Nicotinate. Nicotinate D-ribonucleoside + Orthophosphate <=> Nicotinate + alpha-D-Ribose 1-phosphate + H+ (R02295, EC 2.4.2.1). Catalysed by purine-nucleoside phosphorylase: deoD (CUL131002_0211).
  Deamino-NAD+ => Nicotinate D-ribonucleotide. Deamino-NAD+ + H2O <=> AMP + Nicotinate D-ribonucleotide (R03004, EC 3.6.1.22). Catalysed by NAD+ diphosphatase: nudC (CUL131002_0601).
  Nicotinamide => Nicotinate. Nicotinamide + H2O <=> Nicotinate + Ammonia (R01268, EC 3.5.1.19). Catalysed by nicotinamidase/pyrazinamidase: yddQ (CUL131002_1744).
  NAD+ => Nicotinamide D-ribonucleotide. NAD+ + H2O <=> AMP + Nicotinamide D-ribonucleotide (R00103, EC 3.6.1.22). Catalysed by NAD+ diphosphatase: nudC.
  Nicotinamide D-ribonucleotide <=> NAD+. ATP + Nicotinamide D-ribonucleotide <=> Diphosphate + NAD+ (R00137, EC 2.7.7.18). Catalysed by nicotinate-nucleotide adenylyltransferase: nadD.
  NAD+ => NADP+. ATP + NAD+ <=> ADP + NADP+ (R00104, EC 2.7.1.23). Catalysed by NAD+ kinase: ppnK (CUL131002_1056).
  Nicotinamide D-ribonucleotide => Nicotinate D-ribonucleotide. Nicotinamide D-ribonucleotide + H2O <=> Nicotinate D-ribonucleotide + Ammonia (R02322, EC 3.5.1.42). Catalysed by nicotinamide-nucleotide amidase: cinA (CUL131002_1355c).
  Nicotinamide D-ribonucleotide => Nicotinamide-beta-riboside. Nicotinamide D-ribonucleotide + H2O <=> Nicotinamide-beta-riboside + Orthophosphate (R02323, EC 3.1.3.5). Catalysed by 5'-nucleotidase: CUL131002_1597.
  Nicotinamide-beta-riboside <=> Nicotinamide. Nicotinamide-beta-riboside + Orthophosphate <=> Nicotinamide + alpha-D-Ribose 1-phosphate (R02294, EC 2.4.2.1). Catalysed by purine-nucleoside phosphorylase: deoD.
